iEC1364_W_p_coumarate (ivanmm25/FLYCOP_tools): penicillin breakdown
Organism: an organism or community that the file does not name
3 reactions and 5 genes.
The model file names no subsystems; reactions are grouped by the subsystem or pathway that their identifiers have in BiGG, VMH, KEGG or MetaCyc, so a group may be only a fragment of its pathway.

1. Penicillin transport via outer membrane porin (PENGt1)
   Penicillin G [extracellular space] <-> Penicillin G [periplasm]
   Genes: ECW_m0355 or ECW_m1039 or ECW_m1509 or ECW_m2416

2. Penicillin Amidase (PENAM), EC 3.5.1.11
   H2O + Penicillin G <-> 6 Aminopenicillanic acid + Phenylacetic acid  (periplasm)
   Genes: ECW_m4700

3. 6 aminopenicillanic acid transport via outer membrane porin (6APAt1)
   6 Aminopenicillanic acid [extracellular space] <-> 6 Aminopenicillanic acid [periplasm]
   Genes: ECW_m0355 or ECW_m1039 or ECW_m1509 or ECW_m2416